AGORA2 Escherichia coli 9 1649: Peptide metabolism
Organism: Escherichia coli 9 1649
18 reactions and 10 genes.

- L-alanyl-L-aspartate + Water <=> L-alanine + L-aspartate in the cytosol. Hydrolysis of L-alanyl-L-aspartate (EC 3.4.11.23), encoded by (EC91649_RS09630 or WP_001018194.1) or EC91649_RS06975 or EC91649_RS19330 or EC91649_RS05815 or EC91649_RS22530 or EC91649_RS05045 or (EC91649_RS19940 or WP_000133524.1) or (EC91649_RS07830 or EC91649_RS05045).
- L-alanyl-L-glutamine + Water <=> L-alanine + L-glutamine in the cytosol. Hydrolysis of L-alanyl-L-glutamine (EC 3.4.11.23), encoded by (WP_001018194.1 or EC91649_RS09630) or EC91649_RS06975 or EC91649_RS19330 or EC91649_RS05815 or EC91649_RS22530 or EC91649_RS05045 or (EC91649_RS19940 or WP_000133524.1) or (EC91649_RS07830 or EC91649_RS05045).
- L-alanyl-L-glutamate + Water <=> L-alanine + L-glutamate in the cytosol. Hydrolysis of L-alanyl-L-glutamate (EC 3.4.11.23), encoded by (EC91649_RS09630 or WP_001018194.1) or EC91649_RS06975 or EC91649_RS19330 or EC91649_RS05815 or EC91649_RS22530 or EC91649_RS05045 or (EC91649_RS19940 or WP_000133524.1) or (EC91649_RS07830 or EC91649_RS05045).
- L-alanylglycine + Water <=> L-alanine + Glycine in the cytosol. Hydrolysis of L-alanylglycine (EC 3.4.11.23), encoded by (EC91649_RS09630 or WP_001018194.1) or EC91649_RS06975 or EC91649_RS19330 or EC91649_RS05815 or EC91649_RS22530 or EC91649_RS05045 or (EC91649_RS19940 or WP_000133524.1) or (EC91649_RS07830 or EC91649_RS05045).
- L-alanyl-L-histidine + Water <=> L-alanine + L-histidine in the cytosol. Hydrolysis of L-alanyl-L-histidine (EC 3.4.11.23), encoded by (EC91649_RS09630 or WP_001018194.1) or EC91649_RS06975 or EC91649_RS19330 or EC91649_RS05815 or EC91649_RS22530 or EC91649_RS05045 or (EC91649_RS19940 or WP_000133524.1) or (EC91649_RS05045 or EC91649_RS07830).
- L-alanyl-L-leucine + Water <=> L-alanine + L-leucine in the cytosol. Hydrolysis of L-alanyl-L-leucine (EC 3.4.11.23), encoded by (WP_001018194.1 or EC91649_RS09630) or EC91649_RS06975 or EC91649_RS19330 or EC91649_RS05815 or EC91649_RS22530 or EC91649_RS05045 or (WP_000133524.1 or EC91649_RS19940) or (EC91649_RS05045 or EC91649_RS07830).
- L-alanyl-L-threonine + Water <=> L-alanine + L-threonine in the cytosol. Hydrolysis of L-alanyl-L-threonine (EC 3.4.11.23), encoded by (EC91649_RS09630 or WP_001018194.1) or EC91649_RS06975 or EC91649_RS19330 or EC91649_RS05815 or EC91649_RS22530 or EC91649_RS05045 or (WP_000133524.1 or EC91649_RS19940) or (EC91649_RS05045 or EC91649_RS07830).
- Water + L-methionyl-L-alanine <=> L-alanine + L-methionine in the cytosol. Hydrolysis of L-methionyl-L-alanine (EC 3.4.11.23), encoded by (WP_001018194.1 or EC91649_RS09630) or EC91649_RS06975 or EC91649_RS19330 or EC91649_RS05815 or EC91649_RS22530 or EC91649_RS05045 or (WP_000133524.1 or EC91649_RS19940) or (EC91649_RS07830 or EC91649_RS05045).
- Glycyl-L-methionine + Water <=> Glycine + L-methionine in the cytosol. Hydrolysis of Glycyl-L-methionine (EC 3.4.11.23), encoded by (EC91649_RS09630 or WP_001018194.1) or EC91649_RS06975 or EC91649_RS19330 or EC91649_RS05815 or EC91649_RS22530 or EC91649_RS05045 or (EC91649_RS19940 or WP_000133524.1) or (EC91649_RS07830 or EC91649_RS05045).
- Glycyl-L-asparagine + Water <=> L-asparagine + Glycine in the cytosol. Hydrolysis of Glycyl-L-asparagine (EC 3.4.11.23), encoded by (WP_001018194.1 or EC91649_RS09630) or EC91649_RS06975 or EC91649_RS19330 or EC91649_RS05815 or EC91649_RS22530 or EC91649_RS05045 or (EC91649_RS19940 or WP_000133524.1) or (EC91649_RS07830 or EC91649_RS05045).
- Glycyl-L-aspartate + Water <=> L-aspartate + Glycine in the cytosol. Hydrolysis of Glycyl-L-aspartate (EC 3.4.11.23), encoded by (WP_001018194.1 or EC91649_RS09630) or EC91649_RS06975 or EC91649_RS19330 or EC91649_RS05815 or EC91649_RS22530 or EC91649_RS05045 or (WP_000133524.1 or EC91649_RS19940) or (EC91649_RS07830 or EC91649_RS05045).
- Glycyl-L-glutamine + Water <=> L-glutamine + Glycine in the cytosol. Hydrolysis of Glycyl-L-glutamine (EC 3.4.11.23), encoded by (WP_001018194.1 or EC91649_RS09630) or EC91649_RS06975 or EC91649_RS19330 or EC91649_RS05815 or EC91649_RS22530 or EC91649_RS05045 or (WP_000133524.1 or EC91649_RS19940) or (EC91649_RS07830 or EC91649_RS05045).
- Glycyl-L-glutamate + Water <=> L-glutamate + Glycine in the cytosol. Hydrolysis of Glycyl-L-glutamate (EC 3.4.11.23), encoded by (WP_001018194.1 or EC91649_RS09630) or EC91649_RS06975 or EC91649_RS19330 or EC91649_RS05815 or EC91649_RS22530 or EC91649_RS05045 or (WP_000133524.1 or EC91649_RS19940) or (EC91649_RS07830 or EC91649_RS05045).
- Glycylleucine + Water <=> Glycine + L-leucine in the cytosol. Hydrolysis of Glycylleucine (EC 3.4.11.2), encoded by (WP_001018194.1 or EC91649_RS09630) or EC91649_RS06975 or EC91649_RS19330 or EC91649_RS05815 or EC91649_RS22530 or EC91649_RS05045 or (WP_000133524.1 or EC91649_RS19940) or (EC91649_RS05045 or EC91649_RS07830).
- Glycylphenylalanine + Water <=> Glycine + L-phenylalanine in the cytosol. Hydrolysis of Glycylphenylalanine (EC 3.4.11.2), encoded by (EC91649_RS09630 or WP_001018194.1) or EC91649_RS06975 or EC91649_RS19330 or EC91649_RS05815 or EC91649_RS22530 or EC91649_RS05045 or (WP_000133524.1 or EC91649_RS19940) or (EC91649_RS07830 or EC91649_RS05045).
- Glycylproline + Water <=> Glycine + L-proline in the cytosol. Hydrolysis of Prolylglycine (EC 3.4.13.18), encoded by (WP_001018194.1 or EC91649_RS09630) or EC91649_RS06975 or EC91649_RS19330 or EC91649_RS05815 or EC91649_RS22530 or EC91649_RS05045 or (WP_000133524.1 or EC91649_RS19940) or (EC91649_RS07830 or EC91649_RS05045).
- Glycyl-L-tyrosine + Water <=> Glycine + L-tyrosine in the cytosol. Hydrolysis of Glycyl-L-tyrosine (EC 3.4.11.23), encoded by (EC91649_RS09630 or WP_001018194.1) or EC91649_RS06975 or EC91649_RS19330 or EC91649_RS05815 or EC91649_RS22530 or EC91649_RS05045 or (EC91649_RS19940 or WP_000133524.1) or (EC91649_RS05045 or EC91649_RS07830).
- Gly-Cys + Water => L-cysteine + Glycine in the cytosol. Gly-Cys aminopeptidase, encoded by (WP_001018194.1 or EC91649_RS09630) or EC91649_RS06975 or EC91649_RS19330 or EC91649_RS05815 or EC91649_RS22530 or EC91649_RS05045 or (EC91649_RS19940 or WP_000133524.1) or (EC91649_RS05045 or EC91649_RS07830).